Path2Models BMID000000140300: Aminoacyl-tRNA biosynthesis
Organism: Streptococcus pneumoniae (strain 670-6B)
25 reactions and 48 genes.
The model assigns no subsystems; reactions are grouped by the KEGG pathway of their KEGG reaction, so a group may be only a fragment of its pathway. Arrows are two-way because the pipeline did not curate directions.

1. 10-Formyltetrahydrofolate:L-methionyl-tRNA N-formyltransferase, EC 2.1.2.9
   (6S)-5,6,7,8-tetrahydrofolate + N-formylmethionyl-tRNA(fMet) <=> 10-formyltetrahydrofolate(2-) + Met-tRNA(Met)  (intracellular)
   Genes: SP670_1828
   KEGG R03940

2. L-Methionine:tRNAMet ligase (AMP-forming), EC 6.1.1.10
   H(+) + diphosphate(3-) + AMP + Met-tRNA(Met) <=> ATP + L-methionine zwitterion + tRNA(Met)  (intracellular)
   Genes: SP670_1537 or MetaCyc_GHX7_1532_MONOMER
   KEGG R03659

3. L-Cysteine:tRNA(Cys) ligase (AMP-forming), EC 6.1.1.16
   H(+) + ATP + L-cysteine zwitterion + tRNA(Cys) <=> diphosphate(3-) + AMP + L-cysteinyl-tRNA(Cys)  (intracellular)
   Genes: SP670_0654 or MetaCyc_GHX7_654_MONOMER
   KEGG R03650

4. L-Isoleucine:tRNA(Ile) ligase (AMP-forming), EC 6.1.1.5
   H(+) + diphosphate(3-) + AMP + L-isoleucyl-tRNA(Ile) <=> L-isoleucine zwitterion + ATP + tRNA(Ile)  (intracellular)
   Genes: SP670_1746 or MetaCyc_GHX7_1740_MONOMER
   KEGG R03656

5. L-Asparagine:tRNA(Asn) ligase (AMP-forming), EC 6.1.1.22
   H(+) + diphosphate(3-) + AMP + Asn-tRNA(Asn) <=> L-asparagine zwitterion + ATP + tRNA(Asn)  (intracellular)
   Genes: SP670_1625 or MetaCyc_GHX7_1620_MONOMER or MetaCyc_GHX7_1621_MONOMER
   KEGG R03648

6. L-Aspartate:tRNAAsp ligase (AMP-forming), EC 6.1.1.-, 6.1.1.23
   ATP + L-aspartate(1-) + tRNA(Asn) <=> diphosphate(3-) + AMP + L-aspartyl-tRNA(Asn)  (intracellular)
   KEGG R03647

7. L-Aspartate:tRNA(Asp) ligase (AMP-forming), EC 6.1.1.12, 6.1.1.23
   ATP + L-aspartate(1-) + tRNA(Asp) <=> diphosphate(3-) + AMP + L-aspartyl-tRNA(Asn)  (intracellular)
   Genes: SP670_2255 or MetaCyc_GHX7_2298_MONOMER
   KEGG R05577

8. Asp-tRNA(Asn):L-glutamine amido-ligase (ADP-forming), EC 6.3.5.6
   H2O + ATP + L-glutamine zwitterion + L-aspartyl-tRNA(Asn) <=> 2 H(+) + ADP + L-glutamate + Asn-tRNA(Asn) + phosphate  (intracellular)
   Genes: SP670_0511 or SP670_0512 or SP670_0513 or MetaCyc_GHX7_513_MONOMER
   KEGG R04212

9. Glu-tRNA(Gln):L-glutamine amido-ligase(ADP-forming), EC 6.3.5.7
   H2O + ATP + L-glutamine zwitterion + L-glutamyl-tRNA(Glu) <=> 2 H(+) + ADP + L-glutamate + Gln-tRNA(Gln) + phosphate  (intracellular)
   Genes: SP670_0511 or SP670_0512 or SP670_0513 or MetaCyc_GHX7_511_MONOMER or MetaCyc_GHX7_512_MONOMER or MetaCyc_GHX7_513_MONOMER
   KEGG R03905

10. L-Glutamine:tRNA(Gln) ligase (AMP-forming), EC 6.1.1.18
   H(+) + diphosphate(3-) + AMP + Gln-tRNA(Gln) <=> ATP + L-glutamine zwitterion + tRNA(Gln)  (intracellular)
   KEGG R03652

11. L-Glutamate:tRNA(Gln) ligase (AMP-forming), EC 6.1.1.24
   H(+) + ATP + tRNA(Gln) + L-glutamate <=> diphosphate(3-) + AMP + L-glutamyl-tRNA(Glu)  (intracellular)
   Genes: SP670_2210 or MetaCyc_GHX7_2254_MONOMER
   KEGG R03651

12. L-glutamate:tRNA(Glu) ligase (AMP-forming), EC 6.1.1.17, 6.1.1.24
   ATP + L-glutamate + tRNA(Glu) <=> diphosphate(3-) + AMP + L-glutamyl-tRNA(Glu)  (intracellular)
   Genes: SP670_2210 or MetaCyc_GHX7_2254_MONOMER
   KEGG R05578

13. L-Histidine:tRNA(His) ligase (AMP-forming), EC 6.1.1.21
   H(+) + diphosphate(3-) + AMP + L-histidyl-tRNA(His) <=> L-histidine zwitterion + ATP + tRNA(His)  (intracellular)
   Genes: SP670_2264 or MetaCyc_GHX7_2307_MONOMER
   KEGG R03655

14. L-Phenylalanine:tRNA(Ala) ligase (AMP-forming), EC 6.1.1.20
   H(+) + diphosphate(3-) + AMP + L-phenylalanyl-tRNA(Phe) <=> ATP + tRNA(Phe) + L-phenylalanine  (intracellular)
   Genes: SP670_0643 or SP670_0645 or MetaCyc_GHX7_643_MONOMER or MetaCyc_GHX7_645_MONOMER
   KEGG R03660

15. L-Arginine:tRNA(Arg) ligase (AMP-forming), EC 6.1.1.19
   2 H(+) + diphosphate(3-) + AMP + Arg-tRNA(Arg) <=> ATP + L-argininium(1+) + tRNA(Arg)  (intracellular)
   Genes: SP670_2219 or MetaCyc_GHX7_2263_MONOMER
   KEGG R03646

16. glycine:tRNA(Gly) ligase (AMP-forming), EC 6.1.1.14
   H(+) + diphosphate(3-) + AMP + glycyl-tRNA(Gly) <=> glycine + ATP + tRNA(Gly)  (intracellular)
   Genes: SP670_0821 or SP670_0822 or MetaCyc_GHX7_817_MONOMER or MetaCyc_GHX7_818_MONOMER
   KEGG R03654

17. L-Valine:tRNAVal ligase (AMP-forming), EC 6.1.1.9
   H(+) + diphosphate(3-) + AMP + L-valyl-tRNA(Val) <=> L-valine zwitterion + ATP + tRNA(Val)  (intracellular)
   Genes: SP670_0631 or MetaCyc_GHX7_631_MONOMER
   KEGG R03665

18. L-Alanine:tRNA(Ala) ligase (AMP-forming), EC 6.1.1.7
   H(+) + diphosphate(3-) + AMP + Ala-tRNA(Ala) <=> ATP + L-alanine zwitterion + tRNA(Ala)  (intracellular)
   Genes: SP670_0914 or MetaCyc_GHX7_910_MONOMER
   KEGG R03038

19. L-Lysine:tRNALys ligase (AMP-forming), EC 6.1.1.6
   H(+) + ATP + L-lysinium(1+) + MNXM95609 <=> diphosphate(3-) + AMP + L-lysyl-tRNA(Lys)  (intracellular)
   Genes: SP670_0762 or MetaCyc_GHX7_760_MONOMER
   KEGG R03658

20. L-Leucine:tRNA(Leu) ligase (AMP-forming), EC 6.1.1.4
   H(+) + diphosphate(3-) + AMP + Leu-tRNA(Leu) <=> L-leucine zwitterion + ATP + tRNA(Leu)  (intracellular)
   Genes: SP670_0328 or MetaCyc_GHX7_330_MONOMER
   KEGG R03657

21. L-Threonine:tRNA(Thr) ligase (AMP-forming), EC 6.1.1.3
   H(+) + diphosphate(3-) + AMP + L-threonyl-tRNA(Thr) <=> L-threonine zwitterion + ATP + tRNA(Thr)  (intracellular)
   Genes: SP670_1716 or MetaCyc_GHX7_1711_MONOMER
   KEGG R03663

22. L-Tryptophan -tRNA(Trp) ligase (AMP-forming), EC 6.1.1.2
   H(+) + diphosphate(3-) + AMP + L-tryptophyl-tRNA(Trp) <=> ATP + tRNA(Trp) + L-tryptophan zwitterion  (intracellular)
   Genes: SP670_2373 or MetaCyc_GHX7_2416_MONOMER
   KEGG R03664

23. L-Tyrosine:tRNA(Tyr) ligase (AMP-forming), EC 6.1.1.1
   H(+) + diphosphate(3-) + AMP + L-tyrosyl-tRNA(Tyr) <=> ATP + L-tyrosine zwitterion + tRNA(Tyr)  (intracellular)
   Genes: SP670_2240 or MetaCyc_GHX7_2283_MONOMER
   KEGG R02918

24. L-proline:tRNA(Pro) ligase (AMP-forming), EC 6.1.1.15
   H(+) + diphosphate(3-) + AMP + L-prolyl-tRNA(Pro) <=> L-proline + ATP + tRNA(Pro)  (intracellular)
   Genes: SP670_0337 or MetaCyc_GHX7_339_MONOMER
   KEGG R03661

25. L-Serine:tRNA(Ser) ligase (AMP-forming), EC 6.1.1.11
   H(+) + diphosphate(3-) + AMP + L-seryl-tRNA(Ser) <=> ATP + L-serine + tRNA(Ser)  (intracellular)
   KEGG R03662

Genes: SP670_1828, SP670_1746, MetaCyc_GHX7_1740_MONOMER, SP670_1625, MetaCyc_GHX7_1620_MONOMER, MetaCyc_GHX7_1621_MONOMER, SP670_2264, MetaCyc_GHX7_2307_MONOMER, SP670_0643, SP670_0645, MetaCyc_GHX7_643_MONOMER, MetaCyc_GHX7_645_MONOMER, SP670_2219, MetaCyc_GHX7_2263_MONOMER, SP670_0654, MetaCyc_GHX7_654_MONOMER, SP670_0821, SP670_0822, MetaCyc_GHX7_817_MONOMER, MetaCyc_GHX7_818_MONOMER, SP670_2255, MetaCyc_GHX7_2298_MONOMER, SP670_1537, MetaCyc_GHX7_1532_MONOMER, SP670_0631, MetaCyc_GHX7_631_MONOMER, SP670_0914, MetaCyc_GHX7_910_MONOMER, SP670_0762, MetaCyc_GHX7_760_MONOMER, SP670_0328, MetaCyc_GHX7_330_MONOMER, SP670_1716, MetaCyc_GHX7_1711_MONOMER, SP670_2373, MetaCyc_GHX7_2416_MONOMER, SP670_2240, MetaCyc_GHX7_2283_MONOMER, SP670_0337, MetaCyc_GHX7_339_MONOMER, SP670_0511, SP670_0512, SP670_0513, MetaCyc_GHX7_511_MONOMER, MetaCyc_GHX7_512_MONOMER, MetaCyc_GHX7_513_MONOMER, SP670_2210, MetaCyc_GHX7_2254_MONOMER